A KEGG organism pathway
Organism: Pseudomonas oryzihabitans USDA-ARS-USMARC-56511 (Prokaryotes > Bacteria > other Gammaproteobacteria > Pseudomonas)
Projected from a reference pathway through KEGG orthologs, so not all of it need apply to this organism.

[Interactions and regulation (reference wiring, genes placed by orthology)]
* APT59_06740 [oprD]/APT59_10965 [oprD]/APT59_15995 [oprD] activates beta-Lactam antibiotics.
* beta-Lactam antibiotics inhibits APT59_03115 [mrcA], APT59_05255 [mrdA], APT59_01260 [ftsI]/APT59_17245 [ftsI] and the complex of APT59_03475 [acrB]/APT59_03645 [acrB] + APT59_03470 [acrA]/APT59_03650 [acrA] + APT59_17480 [tolC] group (APT59_17480 [tolC], APT59_20500 [tolC], APT59_00525 [oprM], APT59_03480 [oprM], APT59_11345 [oprM], APT59_13030 [oprM], APT59_17390 [oprM]).
* beta-Lactam antibiotics indirectly activates APT59_04160 [ampG].
* APT59_04160 [ampG] indirectly activates APT59_16565 [nagZ].
* APT59_04620 [nalD] represses expression of APT59_03470 [acrA]/APT59_03650 [acrA], APT59_03475 [acrB]/APT59_03645 [acrB] and APT59_00525 [oprM] group (APT59_00525 [oprM], APT59_03480 [oprM], APT59_11345 [oprM], APT59_13030 [oprM], APT59_17390 [oprM]).
* ampC inhibits beta-Lactam antibiotics.

[Genes]
* APT59_06740: porin [K18093; EC 3.4.21.-]
* APT59_10965: porin [K18093; EC 3.4.21.-]
* APT59_15995: porin [K18093; EC 3.4.21.-]
* APT59_04160: AmpG family muropeptide MFS transporter [K08218]
* APT59_16565: beta-hexosaminidase [K01207; EC 3.2.1.52]
* ampC (APT59_21830): class C beta-lactamase [K01467; EC 3.5.2.6]
* APT59_04620: TetR family transcriptional regulator [K18135]
* APT59_03470: efflux transporter periplasmic adaptor subunit [K03585]
* APT59_03650: efflux transporter periplasmic adaptor subunit [K03585]
* APT59_03475: multidrug transporter [K18138]
* APT59_03645: acriflavine resistance protein B [K18138]
* APT59_00525: RND transporter [K18139]
* APT59_03480: multidrug transporter [K18139]
* APT59_11345: RND transporter [K18139]
* APT59_13030: RND transporter [K18139]
* APT59_17390: multidrug RND transporter [K18139]
* APT59_17480: channel protein TolC [K12340]
* APT59_20500: type I secretion protein TolC [K12340]
* APT59_03115: peptidase [K05366; EC 2.4.99.28, 3.4.16.4]
* APT59_05255: penicillin-binding protein 2 [K05515; EC 3.4.16.4]
* APT59_01260: cell division protein [K03587; EC 3.4.16.4]
* APT59_17245: cell division protein [K03587; EC 3.4.16.4]

Name of this pathway: beta-Lactam resistance - Pseudomonas oryzihabitans USDA-ARS-USMARC-56511
KEGG pathway por01501
Class: Human Diseases > Drug resistance: antimicrobial

The beta-lactam antibiotics are the most widely used group of antibiotics, which exert their effect by interfering with the structural crosslinking of peptidoglycans in bacterial cell walls. Over the past decades, a rapid increase in the number of beta-lactam-resistant clinical isolates is observed. Bacterial resistance to beta-lactam antibiotics can be achieved by any of the following strategies: producing inactivating enzymes called beta-lactamases, altering the beta-lactam targets of penicillin-binding proteins (PBPs), reducing transport of beta-lactams into the periplasmic space via changes in porins, and using the mechanisms for exclusion of beta-lactams by way of efflux pumps. Resistance may result from intrinsic properties of organisms, through gene mutations, and through plasmid- and transposon-specified genes.
